Phosphatidylcholine Biosynthesis PC(20:3(5Z,8Z,11Z)/20:4(8Z,11Z,14Z,17Z)) (SMP0070315, PW071331)

Organism: Mus musculus
Category: Metabolite Pathway / Metabolic
Propagated by homology from PW015539

Summary:
Phosphatidylcholines (PC) are a class of phospholipids that incorporate a phosphocholine headgroup into a diacylglycerol backbone. They are the most abundant phospholipid in eukaryotic cell membranes and has both structural and signalling roles. In eukaryotes, there exist two phosphatidylcholine biosynthesis pathways: the Kennedy pathway and the methylation pathway. The Kennedy pathway begins with the direct phosphorylation of free choline into phosphocholine followed by conversion into CDP-choline and subsequently phosphatidylcholine. It is the major synthesis route in animals. The methylation pathway involves the 3 successive methylations of phosphatidylethanolamine to form phosphatidylcholine. The first reaction of the Kennedy pathway involves the cytosol-localized enzyme choline/ethanolamine kinase catalyzing the conversion of choline into phosphocholine. Second, choline-phosphate cytidylyltransferase, localized to the endoplasmic reticulum membrane, catalyzes the conversion of phosphocholine to CDP-choline. Last, choline/ethanolaminephosphotransferase catalyzes phosphatidylcholine biosynthesis from CDP-choline. It requires either magnesium or manganese ions as cofactors. A parallel Kennedy pathway forms phosphatidylethanolamine from ethanolamine - the only difference being a different enzyme, ethanolamine-phosphate cytidylyltransferase, catalyzing the second step. Phosphatidylethanolamine is also synthesized from phosphatidylserine in the mitochondrial membrane by phosphatidylserine decarboxylase. Phosphatidylethanolamine funnels into the methylation pathway in which phosphatidylethanolamine N-methyltransferase (PEMT) then catalyzes three sequential N-methylation steps to convert phosphatidylethanolamine to phosphatidylcholine. PEMT uses S-adenosyl-L-methionine as a methyl donor.

Reactions and transport:
1. Ethanolamine + Adenosine triphosphate => Adenosine diphosphate + Hydrogen Ion + O-Phosphoethanolamine; enzyme: Choline kinase alpha (Chka); EC 2.7.1.82
2. Cytidine triphosphate + O-Phosphoethanolamine => CDP-Ethanolamine + Pyrophosphate; enzyme: Ethanolamine-phosphate cytidylyltransferase (Pcyt2); EC 2.7.7.14
3. CDP-Ethanolamine + DG(20:3(5Z,8Z,11Z)/20:4(8Z,11Z,14Z,17Z)/0:0) => Cytidine monophosphate + PE(20:3(5Z,8Z,11Z)/20:4(8Z,11Z,14Z,17Z)); enzyme: Choline/ethanolaminephosphotransferase 1 (Cept1)
4. Transport: PE(20:3(5Z,8Z,11Z)/20:4(8Z,11Z,14Z,17Z)) [Endoplasmic Reticulum Membrane] => PE(20:3(5Z,8Z,11Z)/20:4(8Z,11Z,14Z,17Z)) [Mitochondrial membrane]
5. Transport: PE(20:3(5Z,8Z,11Z)/20:4(8Z,11Z,14Z,17Z)) [Mitochondrial Inner Membrane] => PE(20:3(5Z,8Z,11Z)/20:4(8Z,11Z,14Z,17Z)) [Mitochondrial membrane]
6. PE(20:3(5Z,8Z,11Z)/20:4(8Z,11Z,14Z,17Z)) + S-Adenosylmethionine => PE-NMe(20:3(5Z,8Z,11Z)/20:4(8Z,11Z,14Z,17Z)) + S-Adenosylhomocysteine; enzyme: Phosphatidylethanolamine N-methyltransferase (Pemt)
7. PE-NMe(20:3(5Z,8Z,11Z)/20:4(8Z,11Z,14Z,17Z)) + S-Adenosylmethionine => S-Adenosylhomocysteine + PE-NMe2(20:3(5Z,8Z,11Z)/20:4(8Z,11Z,14Z,17Z)); enzyme: Phosphatidylethanolamine N-methyltransferase (Pemt); EC 2.1.1.71
8. PE-NMe2(20:3(5Z,8Z,11Z)/20:4(8Z,11Z,14Z,17Z)) + S-Adenosylmethionine => S-Adenosylhomocysteine + PC(20:3(5Z,8Z,11Z)/20:4(8Z,11Z,14Z,17Z)); enzyme: Phosphatidylethanolamine N-methyltransferase (Pemt); EC 2.1.1.71
9. Transport: PC(20:3(5Z,8Z,11Z)/20:4(8Z,11Z,14Z,17Z)) [Endoplasmic Reticulum Membrane] => PC(20:3(5Z,8Z,11Z)/20:4(8Z,11Z,14Z,17Z)) [Mitochondrial membrane]
10. Choline + Adenosine triphosphate => Adenosine diphosphate + Phosphorylcholine; enzyme: Choline kinase alpha (Chka)
11. Cytidine triphosphate + Phosphorylcholine => CDP-Choline + Pyrophosphate; enzyme: Choline-phosphate cytidylyltransferase A (Pcyt1a); EC 2.7.7.15
12. CDP-Choline + DG(20:3(5Z,8Z,11Z)/20:4(8Z,11Z,14Z,17Z)/0:0) => Cytidine monophosphate + Hydrogen Ion + PC(20:3(5Z,8Z,11Z)/20:4(8Z,11Z,14Z,17Z)); enzyme: Choline/ethanolaminephosphotransferase 1 (Cept1)
13. PS(20:3(5Z,8Z,11Z)/20:4(8Z,11Z,14Z,17Z)) => PE(20:3(5Z,8Z,11Z)/20:4(8Z,11Z,14Z,17Z)) + Carbon dioxide; enzyme: Phosphatidylserine decarboxylase proenzyme, mitochondrial (Pisd)

Proteins:
Choline-phosphate cytidylyltransferase A (Pcyt1a, P49586); Ethanolamine-phosphate cytidylyltransferase (Pcyt2, Q922E4); Choline kinase alpha (Chka, O54804); Choline/ethanolaminephosphotransferase 1 (Cept1, Q8BGS7); Phosphatidylethanolamine N-methyltransferase (Pemt, Q61907); Phosphatidylserine decarboxylase proenzyme, mitochondrial (Pisd, Q8BSF4)

Metabolites:
Adenosine diphosphate; Adenosine triphosphate; CDP-Choline; CDP-Ethanolamine; Carbon dioxide; Choline; Cytidine monophosphate; Cytidine triphosphate; DG(20:3(5Z,8Z,11Z)/20:4(8Z,11Z,14Z,17Z)/0:0); Ethanolamine; Hydrogen Ion; O-Phosphoethanolamine; PC(20:3(5Z,8Z,11Z)/20:4(8Z,11Z,14Z,17Z)); PE(20:3(5Z,8Z,11Z)/20:4(8Z,11Z,14Z,17Z)); PE-NMe(20:3(5Z,8Z,11Z)/20:4(8Z,11Z,14Z,17Z)); PE-NMe2(20:3(5Z,8Z,11Z)/20:4(8Z,11Z,14Z,17Z)); PS(20:3(5Z,8Z,11Z)/20:4(8Z,11Z,14Z,17Z)); Phosphorylcholine; Pyrophosphate; S-Adenosylhomocysteine; S-Adenosylmethionine

References:
PMID 15489334, PMID 21183079, PMID 19468303, PMID 15161093, PMID 12693553